Cardiolipin Biosynthesis CL(15:0/18:2(9Z,12Z)/18:2(9Z,12Z)/18:2(9Z,12Z)) (SMP0098104, PW099127)

Organism: Drosophila melanogaster
Category: Metabolic

Reactions and transport:
1. NADH + Dihydroxyacetone phosphate + Hydrogen Ion => NAD + Glycerol 3-phosphate; catalysed by Glycerol-3-phosphate dehydrogenase [NAD(+)], cytoplasmic (Gpdh)
2. Pentadecanoyl-CoA + Glycerol 3-phosphate => Coenzyme A + LPA(15:0/0:0); catalysed by BcDNA.GH07066 (mino)
3. Linoleoyl-CoA + LPA(15:0/0:0) => Coenzyme A + PA(15:0/18:2(9Z,12Z)); catalysed by 1-acyl-sn-glycerol-3-phosphate acyltransferase (Agpat1)
4. Transport: PA(15:0/18:2(9Z,12Z)) [Mitochondrial Outer Membrane] => PA(15:0/18:2(9Z,12Z)) [Mitochondrial Inner Membrane]
5. PA(15:0/18:2(9Z,12Z)) + Cytidine triphosphate => CDP-DG(15:0/18:2(9Z,12Z)) + Pyrophosphate; catalysed by Phosphatidate cytidylyltransferase (CdsA-RA); EC 2.7.7.41
6. CDP-DG(15:0/18:2(9Z,12Z)) + Glycerol 3-phosphate => Cytidine monophosphate + PGP(15:0/18:2(9Z,12Z)); catalysed by CDP-diacylglycerol--glycerol-3-phosphate 3-phosphatidyltransferase (PL D); EC 2.7.8.5
7. Water + PGP(15:0/18:2(9Z,12Z)) => PG(15:0/18:2(9Z,12Z)) + Phosphate; catalysed by Phosphatidylglycerophosphatase and protein-tyrosine phosphatase 1 (PTPMT1)
8. CDP-DG(18:2(9Z,12Z)/18:2(9Z,12Z)) + PG(15:0/18:2(9Z,12Z)) => Cytidine monophosphate + CL(15:0/18:2(9Z,12Z)/18:2(9Z,12Z)/18:2(9Z,12Z)); catalysed by Probable cardiolipin synthase (CMP-forming) (CLS)

Linked pathways:
Glycolysis via Dihydroxyacetone phosphate

Proteins:
Phosphatidate cytidylyltransferase (CdsA-RA, B6IDT4); BcDNA.GH07066 (mino, Q9Y137); 1-acyl-sn-glycerol-3-phosphate acyltransferase (Agpat1, Q9VYJ4); Glycerol-3-phosphate dehydrogenase [NAD(+)], cytoplasmic (Gpdh, Q9VML0); CDP-diacylglycerol--glycerol-3-phosphate 3-phosphatidyltransferase (PL D, Q9VE36); Phosphatidylglycerophosphatase and protein-tyrosine phosphatase 1 (PTPMT1, Q9VCI6); Probable cardiolipin synthase (CMP-forming) (CLS, Q9VBN4)

Metabolites:
CDP-DG(15:0/18:2(9Z,12Z)); CDP-DG(18:2(9Z,12Z)/18:2(9Z,12Z)); CL(15:0/18:2(9Z,12Z)/18:2(9Z,12Z)/18:2(9Z,12Z)); Coenzyme A; Cytidine monophosphate; Cytidine triphosphate; Dihydroxyacetone phosphate; Glycerol 3-phosphate; Hydrogen Ion; LPA(15:0/0:0); Linoleoyl-CoA; NAD; NADH; PA(15:0/18:2(9Z,12Z)); PG(15:0/18:2(9Z,12Z)); PGP(15:0/18:2(9Z,12Z)); Pentadecanoyl-CoA; Phosphate; Pyrophosphate; Water

Description:
Cardiolipin (CL) is an important component of the inner mitochondrial membrane where it constitutes about 20% of the total lipid composition. It is essential for the optimal function of numerous enzymes that are involved in mitochondrial energy metabolism (Wikipedia). Cardiolipin biosynthesis occurs mainly in the mitochondria, but there also exists an alternative synthesis route for CDP-diacylglycerol that takes place in the endoplasmic reticulum. This second route may supplement this pathway. All membrane-localized enzymes are coloured dark green in the image. First, dihydroxyacetone phosphate (or glycerone phosphate) from glycolysis is used by the cytosolic enzyme glycerol-3-phosphate dehydrogenase [NAD(+)] to synthesize sn-glycerol 3-phosphate. Second, the mitochondrial outer membrane enzyme glycerol-3-phosphate acyltransferase esterifies an acyl-group to the sn-1 position of sn-glycerol 3-phosphate to form 1-acyl-sn-glycerol 3-phosphate (lysophosphatidic acid or LPA). Third, the enzyme 1-acyl-sn-glycerol-3-phosphate acyltransferase converts LPA into phosphatidic acid (PA or 1,2-diacyl-sn-glycerol 3-phosphate) by esterifying an acyl-group to the sn-2 position of the glycerol backbone. PA is then transferred to the inner mitochondrial membrane to continue cardiolipin synthesis. Fourth, magnesium-dependent phosphatidate cytidylyltransferase catalyzes the conversion of PA into CDP-diacylglycerol. Fifth, CDP-diacylglycerol--glycerol-3-phosphate 3-phosphatidyltransferase synthesizes phosphatidylglycerophosphate (PGP). Sixth, phosphatidylglycerophosphatase and protein-tyrosine phosphatase dephosphorylates PGP to form phosphatidylglycerol (PG). Last, cardiolipin synthase catalyzes the synthesis of cardiolipin by transferring a phosphatidyl group from a second CDP-diacylglycerol to PG. It requires a divalent metal cation cofactor.